Exchange/demand reaction in an organism or community that the file does not name
Subsystem of BC03LN_87 (blhansen/GEM_method_review), a genome-scale metabolic model of an organism or community that the file does not name. It holds 52 reactions.
The model file names no subsystems; reactions are grouped by the subsystem or pathway that their identifiers have in BiGG, VMH, KEGG or MetaCyc, so a group may be only a fragment of its pathway.

Boundary reactions, extracellular space, both ways: acetate; acetoacetate; acetaldehyde; adenosine; 2-oxoglutarate(2-); L-alanine; L-argininium(1+); L-asparagine; L-aspartate(1-); (R)-3-hydroxybutyrate; choline; citrate(3-); carbon dioxide; (R)-carnitine; L-cysteine; cytidine; 2-deoxy-D-ribose; ethanol; folic acid; formate; D-fructose; L-glutamine; L-glutamate(1-); glycine; glycerol; proton; water; hydrogen peroxide; hydrogencarbonate; palmitate; hypoxanthine; (R)-lactate; linoleate; ammonium; dioxygen; oleate; hydrogenphosphate; L-proline; pyruvate; D-ribose; L-serine; sulfate; starch, structure 1 (1,6-{7[1,4-Glc], 4[1,4-Glc]}); succinate(2-); (6S)-5,6,7,8-tetrahydrofolate(2-); thymidine; uracil; uridine; dodecanoate; lithocholate; fumarate(2-); acetaminophen/paracetamol.